Pathway: Biosynthesis of secondary metabolites - Malassezia restricta (part 1 of 3)
KEGG pathway mrt01110
Organism: Malassezia restricta (Eukaryotes > Fungi > Basidiomycetes > Malasseziomycetes)
Derived from the reference map by orthology, which does not show that the pathway is active here.
Class: Pathway map

[Ergocalciferol biosynthesis, FPP => ergosterol/ergocalciferol (module M00102, complete in this genome)]
(1) trans,trans-Farnesyl diphosphate <=> Presqualene diphosphate. 2 trans,trans-Farnesyl diphosphate <=> Diphosphate + Presqualene diphosphate (R00702, EC 2.5.1.21). Catalysed by farnesyl-diphosphate farnesyltransferase: MRET_2411.
(2) Presqualene diphosphate <=> Squalene. Presqualene diphosphate + NADPH + H+ <=> Diphosphate + Squalene + NADP+ (R02872, EC 2.5.1.21). Catalysed by farnesyl-diphosphate farnesyltransferase: MRET_2411.
(3) Squalene <=> (S)-2,3-Epoxysqualene. Squalene + Oxygen + [Reduced NADPH---hemoprotein reductase] <=> (S)-2,3-Epoxysqualene + [Oxidized NADPH---hemoprotein reductase] + H2O (R02874, EC 1.14.14.17). Catalysed by squalene monooxygenase: MRET_1190.
(4) (S)-2,3-Epoxysqualene <=> Lanosterol (R03199, EC 5.4.99.7). Catalysed by lanosterol synthase: MRET_3825.
(5) Lanosterol <=> 4,4-Dimethyl-5alpha-cholesta-8,14,24-trien-3beta-ol. Lanosterol + 3 [Reduced NADPH---hemoprotein reductase] + 3 Oxygen <=> 4,4-Dimethyl-5alpha-cholesta-8,14,24-trien-3beta-ol + Formate + 3 [Oxidized NADPH---hemoprotein reductase] + 4 H2O (R05640, EC 1.14.14.154). Catalysed by sterol 14alpha-demethylase: MRET_3233.
(6) 4,4-Dimethyl-5alpha-cholesta-8,14,24-trien-3beta-ol <=> 14-Demethyllanosterol. 14-Demethyllanosterol + NADP+ <=> 4,4-Dimethyl-5alpha-cholesta-8,14,24-trien-3beta-ol + NADPH + H+ (R05639, EC 1.3.1.70). Catalysed by Delta14-sterol reductase: MRET_1717.
(7) 14-Demethyllanosterol <=> 4alpha-Methylzymosterol-4-carboxylate. 14-Demethyllanosterol + 6 Ferrocytochrome b5 + 3 Oxygen + 6 H+ <=> 4alpha-Methylzymosterol-4-carboxylate + 6 Ferricytochrome b5 + 4 H2O (R07509, EC 1.14.18.9). Catalysed by methylsterol monooxygenase: MRET_0062.
(8) 4alpha-Methylzymosterol-4-carboxylate <=> 3-Keto-4-methylzymosterol. 4alpha-Methylzymosterol-4-carboxylate + NADP+ <=> 3-Keto-4-methylzymosterol + NADPH + H+ + CO2 (R07494, EC 1.1.1.170). Catalysed by sterol-4alpha-carboxylate 3-dehydrogenase (decarboxylating): MRET_1855.
(9) 3-Keto-4-methylzymosterol <=> 4alpha-Methylzymosterol. 3-Keto-4-methylzymosterol + NADPH + H+ <=> 4alpha-Methylzymosterol + NADP+ (R07495, EC 1.1.1.270). Catalysed by 3-keto steroid reductase: MRET_0524.
(10) 4alpha-Methylzymosterol <=> 4alpha-Carboxy-5alpha-cholesta-8,24-dien-3beta-ol. 4alpha-Methylzymosterol + 6 Ferrocytochrome b5 + 3 Oxygen + 6 H+ <=> 4alpha-Carboxy-5alpha-cholesta-8,24-dien-3beta-ol + 6 Ferricytochrome b5 + 4 H2O (R12403, EC 1.14.18.9). Catalysed by methylsterol monooxygenase: MRET_0062.
(11) 4alpha-Carboxy-5alpha-cholesta-8,24-dien-3beta-ol <=> Zymosterone. 4alpha-Carboxy-5alpha-cholesta-8,24-dien-3beta-ol + NADP+ <=> Zymosterone + NADPH + H+ + CO2 (R12404, EC 1.1.1.170). Catalysed by sterol-4alpha-carboxylate 3-dehydrogenase (decarboxylating): MRET_1855.
(12) Zymosterone <=> Zymosterol. Zymosterone + NADPH + H+ <=> Zymosterol + NADP+ (R12405, EC 1.1.1.270). Catalysed by 3-keto steroid reductase: MRET_0524.
(13) Zymosterol <=> Fecosterol. S-Adenosyl-L-methionine + Zymosterol <=> S-Adenosyl-L-homocysteine + Fecosterol (R04427, EC 2.1.1.41). Catalysed by sterol 24-C-methyltransferase: MRET_3473.
(14) Fecosterol <=> Episterol (R07497). Catalysed by C-8 sterol isomerase: MRET_0272.
(15) Episterol <=> 5-Dehydroepisterol. Episterol + 2 Ferrocytochrome b5 + Oxygen + 2 H+ <=> 5-Dehydroepisterol + 2 Ferricytochrome b5 + 2 H2O (R07491, EC 1.14.19.20). Catalysed by Delta7-sterol 5-desaturase: MRET_1111.
(16) 5-Dehydroepisterol <=> Ergosta-5,7,22,24(28)-tetraen-3beta-ol. 5-Dehydroepisterol + NADPH + H+ + Oxygen <=> Ergosta-5,7,22,24(28)-tetraen-3beta-ol + NADP+ + 2 H2O (R07506, EC 1.14.19.41). Catalysed by sterol 22-desaturase: MRET_0994.
(17) Ergosta-5,7,22,24(28)-tetraen-3beta-ol <=> Ergosterol. Ergosterol + NADP+ <=> Ergosta-5,7,22,24(28)-tetraen-3beta-ol + NADPH + H+ (R05641, EC 1.3.1.71). Catalysed by Delta24(24(1))-sterol reductase: MRET_3238.
(18) Ergosterol => Vitamin D2. Ergosterol + hn <=> Vitamin D2 (R03677). Non-enzymatic.

[Valine/isoleucine biosynthesis, pyruvate => valine / 2-oxobutanoate => isoleucine (module M00019, complete in this genome)]
(1) Pyruvate <=> (S)-2-Acetolactate. (S)-2-Acetolactate + CO2 <=> 2 Pyruvate (R00226, EC 2.2.1.6). Catalysed by acetolactate synthase I/II/III large subunit: MRET_3985; acetolactate synthase I/III small subunit: MRET_2530.
(2) (S)-2-Acetolactate <=> 3-Hydroxy-3-methyl-2-oxobutanoic acid (R05071, EC 1.1.1.86). Catalysed by ketol-acid reductoisomerase: MRET_2394.
(3) 3-Hydroxy-3-methyl-2-oxobutanoic acid <=> (R)-2,3-Dihydroxy-3-methylbutanoate. (R)-2,3-Dihydroxy-3-methylbutanoate + NADP+ <=> 3-Hydroxy-3-methyl-2-oxobutanoic acid + NADPH + H+ (R04440, EC 1.1.1.86). Catalysed by ketol-acid reductoisomerase: MRET_2394.
- Alternative to steps 2-3: (S)-2-Acetolactate => (R)-2,3-Dihydroxy-3-methylbutanoate. (R)-2,3-Dihydroxy-3-methylbutanoate + NADP+ <=> (S)-2-Acetolactate + NADPH + H+ (R04439, EC 1.1.1.86). Catalysed by ketol-acid reductoisomerase: MRET_2394.
(4) (R)-2,3-Dihydroxy-3-methylbutanoate <=> 3-Methyl-2-oxobutanoic acid. (R)-2,3-Dihydroxy-3-methylbutanoate <=> 3-Methyl-2-oxobutanoic acid + H2O (R04441, EC 4.2.1.9). Catalysed by dihydroxy-acid dehydratase: MRET_1706.
(5) 3-Methyl-2-oxobutanoic acid <=> L-Valine. L-Valine + 2-Oxoglutarate <=> 3-Methyl-2-oxobutanoic acid + L-Glutamate (R01214, EC 2.6.1.42). Catalysed by branched-chain amino acid aminotransferase: MRET_1885.
(6) New starting compound: 2-Oxobutanoate <=> (S)-2-Aceto-2-hydroxybutanoate. Pyruvate + 2-Oxobutanoate <=> (S)-2-Aceto-2-hydroxybutanoate + CO2 (R08648, EC 2.2.1.6). Catalysed by acetolactate synthase I/II/III large subunit: MRET_3985; acetolactate synthase I/III small subunit: MRET_2530.
(7) (S)-2-Aceto-2-hydroxybutanoate <=> (R)-3-Hydroxy-3-methyl-2-oxopentanoate (R05069, EC 1.1.1.86). Catalysed by ketol-acid reductoisomerase: MRET_2394.
(8) (R)-3-Hydroxy-3-methyl-2-oxopentanoate <=> (R)-2,3-Dihydroxy-3-methylpentanoate. (R)-2,3-Dihydroxy-3-methylpentanoate + NADP+ <=> (R)-3-Hydroxy-3-methyl-2-oxopentanoate + NADPH + H+ (R05068, EC 1.1.1.86). Catalysed by ketol-acid reductoisomerase: MRET_2394.
(9) (R)-2,3-Dihydroxy-3-methylpentanoate <=> (S)-3-Methyl-2-oxopentanoic acid. (R)-2,3-Dihydroxy-3-methylpentanoate <=> (S)-3-Methyl-2-oxopentanoic acid + H2O (R05070, EC 4.2.1.9). Catalysed by dihydroxy-acid dehydratase: MRET_1706.
(10) (S)-3-Methyl-2-oxopentanoic acid <=> L-Isoleucine. L-Isoleucine + 2-Oxoglutarate <=> (S)-3-Methyl-2-oxopentanoic acid + L-Glutamate (R02199, EC 2.6.1.42). Catalysed by branched-chain amino acid aminotransferase: MRET_1885.

[Histidine biosynthesis, PRPP => histidine (module M00026, complete in this genome)]
(1) 5-Phospho-alpha-D-ribose 1-diphosphate <=> 1-(5-Phospho-D-ribosyl)-ATP. 1-(5-Phospho-D-ribosyl)-ATP + Diphosphate <=> ATP + 5-Phospho-alpha-D-ribose 1-diphosphate (R01071, EC 2.4.2.17). Catalysed by ATP phosphoribosyltransferase: MRET_3883.
(2) 1-(5-Phospho-D-ribosyl)-ATP <=> Phosphoribosyl-AMP. 1-(5-Phospho-D-ribosyl)-ATP + H2O <=> Phosphoribosyl-AMP + Diphosphate (R04035, EC 3.6.1.31). Catalysed by phosphoribosyl-ATP pyrophosphohydrolase / phosphoribosyl-AMP cyclohydrolase / histidinol dehydrogenase: MRET_0476.
(3) Phosphoribosyl-AMP <=> 5-(5-Phospho-D-ribosylaminoformimino)-1-(5-phosphoribosyl)-imidazole-4-carboxamide. Phosphoribosyl-AMP + H2O <=> 5-(5-Phospho-D-ribosylaminoformimino)-1-(5-phosphoribosyl)-imidazole-4-carboxamide (R04037, EC 3.5.4.19). Catalysed by phosphoribosyl-ATP pyrophosphohydrolase / phosphoribosyl-AMP cyclohydrolase / histidinol dehydrogenase: MRET_0476.
(4) 5-(5-Phospho-D-ribosylaminoformimino)-1-(5-phosphoribosyl)-imidazole-4-carboxamide <=> N-(5'-Phospho-D-1'-ribulosylformimino)-5-amino-1-(5''-phospho-D-ribosyl)-4-imidazolecarboxamide (R04640, EC 5.3.1.16). Catalysed by phosphoribosylformimino-5-aminoimidazole carboxamide ribotide isomerase: MRET_1568.
(5) N-(5'-Phospho-D-1'-ribulosylformimino)-5-amino-1-(5''-phospho-D-ribosyl)-4-imidazolecarboxamide <=> D-erythro-1-(Imidazol-4-yl)glycerol 3-phosphate. N-(5'-Phospho-D-1'-ribulosylformimino)-5-amino-1-(5''-phospho-D-ribosyl)-4-imidazolecarboxamide + L-Glutamine <=> D-erythro-1-(Imidazol-4-yl)glycerol 3-phosphate + 1-(5'-Phosphoribosyl)-5-amino-4-imidazolecarboxamide + L-Glutamate (R04558, EC 4.3.2.10). Catalysed by imidazole glycerol-phosphate synthase: MRET_1178.
(6) D-erythro-1-(Imidazol-4-yl)glycerol 3-phosphate <=> 3-(Imidazol-4-yl)-2-oxopropyl phosphate. D-erythro-1-(Imidazol-4-yl)glycerol 3-phosphate <=> 3-(Imidazol-4-yl)-2-oxopropyl phosphate + H2O (R03457, EC 4.2.1.19). Catalysed by imidazoleglycerol-phosphate dehydratase: MRET_0913.
(7) 3-(Imidazol-4-yl)-2-oxopropyl phosphate <=> L-Histidinol phosphate. L-Histidinol phosphate + 2-Oxoglutarate <=> 3-(Imidazol-4-yl)-2-oxopropyl phosphate + L-Glutamate (R03243, EC 2.6.1.9). Catalysed by histidinol-phosphate aminotransferase: MRET_2463.
(8) L-Histidinol phosphate <=> L-Histidinol. L-Histidinol phosphate + H2O <=> L-Histidinol + Orthophosphate (R03013, EC 3.1.3.15). Catalysed by histidinol-phosphatase (PHP family): MRET_1377.
(9) L-Histidinol <=> L-Histidinal. L-Histidinol + NAD+ <=> L-Histidinal + NADH + H+ (R03012, EC 1.1.1.23). Catalysed by phosphoribosyl-ATP pyrophosphohydrolase / phosphoribosyl-AMP cyclohydrolase / histidinol dehydrogenase: MRET_0476.
(10) L-Histidinal <=> L-Histidine. L-Histidinal + H2O + NAD+ <=> L-Histidine + NADH + H+ (R01163, EC 1.1.1.23). Catalysed by phosphoribosyl-ATP pyrophosphohydrolase / phosphoribosyl-AMP cyclohydrolase / histidinol dehydrogenase: MRET_0476.

[Heme biosynthesis, animals and fungi, glycine => heme (module M00868, complete in this genome)]
(1) Glycine <=> 5-Aminolevulinate. Succinyl-CoA + Glycine <=> 5-Aminolevulinate + CoA + CO2 (R00830, EC 2.3.1.37). Catalysed by 5-aminolevulinate synthase: MRET_3678.
(2) 5-Aminolevulinate <=> Porphobilinogen. 2 5-Aminolevulinate <=> Porphobilinogen + 2 H2O (R00036, EC 4.2.1.24). Catalysed by porphobilinogen synthase: MRET_2847.
(3) Porphobilinogen <=> Hydroxymethylbilane. 4 Porphobilinogen + H2O <=> Hydroxymethylbilane + 4 Ammonia (R00084, EC 2.5.1.61). Catalysed by hydroxymethylbilane synthase: MRET_3032.
(4) Hydroxymethylbilane <=> Uroporphyrinogen III. Hydroxymethylbilane <=> Uroporphyrinogen III + H2O (R03165, EC 4.2.1.75). Catalysed by uroporphyrinogen-III synthase: MRET_0984.
(5) Uroporphyrinogen III <=> Coproporphyrinogen III. Uroporphyrinogen III <=> Coproporphyrinogen III + 4 CO2 (R03197, EC 4.1.1.37). Catalysed by uroporphyrinogen decarboxylase: MRET_0196.
(6) Coproporphyrinogen III <=> Protoporphyrinogen IX. Coproporphyrinogen III + Oxygen <=> Protoporphyrinogen IX + 2 CO2 + 2 H2O (R03220, EC 1.3.3.3). Catalysed by coproporphyrinogen III oxidase: MRET_2897.
(7) Protoporphyrinogen IX <=> Protoporphyrin. Protoporphyrinogen IX + 3 Oxygen <=> Protoporphyrin + 3 Hydrogen peroxide (R03222, EC 1.3.3.4). Catalysed by protoporphyrinogen/coproporphyrinogen III oxidase: MRET_0967.
(8) Protoporphyrin <=> Heme. Protoporphyrin + Fe2+ <=> Heme + 2 H+ (R00310, EC 4.98.1.1). Catalysed by protoporphyrin/coproporphyrin ferrochelatase: MRET_1816.

[Shikimate pathway, phosphoenolpyruvate + erythrose-4P => chorismate (module M00022, complete in this genome)]
(1) Phosphoenolpyruvate + D-Erythrose 4-phosphate <=> 2-Dehydro-3-deoxy-D-arabino-heptonate 7-phosphate. Phosphoenolpyruvate + D-Erythrose 4-phosphate + H2O <=> 2-Dehydro-3-deoxy-D-arabino-heptonate 7-phosphate + Orthophosphate (R01826, EC 2.5.1.54). Catalysed by 3-deoxy-7-phosphoheptulonate synthase: MRET_0613, MRET_3500.
(2) 2-Dehydro-3-deoxy-D-arabino-heptonate 7-phosphate <=> 3-Dehydroquinate. 2-Dehydro-3-deoxy-D-arabino-heptonate 7-phosphate <=> 3-Dehydroquinate + Orthophosphate (R03083, EC 4.2.3.4). Catalysed by pentafunctional AROM polypeptide: MRET_4221.
(3) 3-Dehydroquinate <=> 3-Dehydroshikimate. 3-Dehydroquinate <=> 3-Dehydroshikimate + H2O (R03084, EC 4.2.1.10). Catalysed by pentafunctional AROM polypeptide: MRET_4221.
(4) 3-Dehydroshikimate <=> Shikimate. Shikimate + NADP+ <=> 3-Dehydroshikimate + NADPH + H+ (R02413, EC 1.1.1.25). Catalysed by pentafunctional AROM polypeptide: MRET_4221.
(5) Shikimate <=> Shikimate 3-phosphate. ATP + Shikimate <=> ADP + Shikimate 3-phosphate (R02412, EC 2.7.1.71). Catalysed by pentafunctional AROM polypeptide: MRET_4221.
(6) Shikimate 3-phosphate <=> 5-O-(1-Carboxyvinyl)-3-phosphoshikimate. Phosphoenolpyruvate + Shikimate 3-phosphate <=> Orthophosphate + 5-O-(1-Carboxyvinyl)-3-phosphoshikimate (R03460, EC 2.5.1.19). Catalysed by pentafunctional AROM polypeptide: MRET_4221.
(7) 5-O-(1-Carboxyvinyl)-3-phosphoshikimate <=> Chorismate. 5-O-(1-Carboxyvinyl)-3-phosphoshikimate <=> Chorismate + Orthophosphate (R01714, EC 4.2.3.5). Catalysed by chorismate synthase: MRET_2982.

[Tryptophan biosynthesis, chorismate => tryptophan (module M00023, complete in this genome)]
(1) Chorismate <=> Anthranilate. Chorismate + Ammonia <=> Anthranilate + Pyruvate + H2O (R00985, EC 4.1.3.27). Catalysed by anthranilate synthase component I: MRET_4353; anthranilate synthase / indole-3-glycerol phosphate synthase / phosphoribosylanthranilate isomerase: MRET_1487. Alternatively: Chorismate + L-Glutamine <=> Anthranilate + Pyruvate + L-Glutamate (R00986, EC 4.1.3.27). Catalysed by anthranilate synthase component I: MRET_4353; anthranilate synthase / indole-3-glycerol phosphate synthase / phosphoribosylanthranilate isomerase: MRET_1487.
(2) Anthranilate <=> N-(5-Phospho-D-ribosyl)anthranilate. N-(5-Phospho-D-ribosyl)anthranilate + Diphosphate <=> Anthranilate + 5-Phospho-alpha-D-ribose 1-diphosphate (R01073, EC 2.4.2.18). Catalysed by anthranilate phosphoribosyltransferase: MRET_2996.
(3) N-(5-Phospho-D-ribosyl)anthranilate <=> 1-(2-Carboxyphenylamino)-1-deoxy-D-ribulose 5-phosphate (R03509, EC 5.3.1.24). Catalysed by anthranilate synthase / indole-3-glycerol phosphate synthase / phosphoribosylanthranilate isomerase: MRET_1487.
(4) 1-(2-Carboxyphenylamino)-1-deoxy-D-ribulose 5-phosphate <=> Indoleglycerol phosphate. 1-(2-Carboxyphenylamino)-1-deoxy-D-ribulose 5-phosphate <=> Indoleglycerol phosphate + CO2 + H2O (R03508, EC 4.1.1.48). Catalysed by anthranilate synthase / indole-3-glycerol phosphate synthase / phosphoribosylanthranilate isomerase: MRET_1487.
(5) Indoleglycerol phosphate <=> L-Tryptophan. L-Serine + Indoleglycerol phosphate <=> L-Tryptophan + D-Glyceraldehyde 3-phosphate + H2O (R02722, EC 4.2.1.20). Catalysed by tryptophan synthase: MRET_0428.

[Threonine biosynthesis, aspartate => homoserine => threonine (module M00018, complete in this genome)]
(1) L-Aspartate <=> 4-Phospho-L-aspartate. ATP + L-Aspartate <=> ADP + 4-Phospho-L-aspartate (R00480, EC 2.7.2.4). Catalysed by aspartate kinase: MRET_1880.
(2) 4-Phospho-L-aspartate <=> L-Aspartate 4-semialdehyde. L-Aspartate 4-semialdehyde + Orthophosphate + NADP+ <=> 4-Phospho-L-aspartate + NADPH + H+ (R02291, EC 1.2.1.11). Catalysed by aspartate-semialdehyde dehydrogenase: MRET_1705.
(3) L-Aspartate 4-semialdehyde <=> L-Homoserine. L-Homoserine + NAD+ <=> L-Aspartate 4-semialdehyde + NADH + H+ (R01773, EC 1.1.1.3). Catalysed by homoserine dehydrogenase: MRET_3234. Alternatively: L-Homoserine + NADP+ <=> L-Aspartate 4-semialdehyde + NADPH + H+ (R01775, EC 1.1.1.3). Catalysed by homoserine dehydrogenase: MRET_3234.
(4) L-Homoserine <=> O-Phospho-L-homoserine. ATP + L-Homoserine <=> ADP + O-Phospho-L-homoserine (R01771, EC 2.7.1.39). Catalysed by homoserine kinase: MRET_0917.
(5) O-Phospho-L-homoserine <=> L-Threonine. O-Phospho-L-homoserine + H2O <=> L-Threonine + Orthophosphate (R01466, EC 4.2.3.1). Catalysed by threonine synthase: MRET_3703.

[Leucine biosynthesis, 2-oxoisovalerate => 2-oxoisocaproate (module M00432, complete in this genome)]
(1) 3-Methyl-2-oxobutanoic acid + Acetyl-CoA <=> alpha-Isopropylmalate. alpha-Isopropylmalate + CoA <=> Acetyl-CoA + 3-Methyl-2-oxobutanoic acid + H2O (R01213, EC 2.3.3.13). Catalysed by 2-isopropylmalate synthase: MRET_3063.
(2) alpha-Isopropylmalate <=> (2R,3S)-3-Isopropylmalate. alpha-Isopropylmalate <=> 2-Isopropylmaleate + H2O (R03968, EC 4.2.1.33). Catalysed by 3-isopropylmalate dehydratase: MRET_3007. Then: (2R,3S)-3-Isopropylmalate <=> 2-Isopropylmaleate + H2O (R04001, EC 4.2.1.33). Catalysed by 3-isopropylmalate dehydratase: MRET_3007.
(3) (2R,3S)-3-Isopropylmalate => 4-Methyl-2-oxopentanoate. (2R,3S)-3-Isopropylmalate + NAD+ <=> (2S)-2-Isopropyl-3-oxosuccinate + NADH + H+ (R04426, EC 1.1.1.85). Catalysed by 3-isopropylmalate dehydrogenase: MRET_2568. Then: 4-Methyl-2-oxopentanoate + CO2 <=> (2S)-2-Isopropyl-3-oxosuccinate (R01652). Non-enzymatic.

[C10-C20 isoprenoid biosynthesis, non-plant eukaryotes (module M00367, complete in this genome)]
(1) Dimethylallyl diphosphate + Isopentenyl diphosphate <=> Geranyl diphosphate. Dimethylallyl diphosphate + Isopentenyl diphosphate <=> Diphosphate + Geranyl diphosphate (R01658, EC 2.5.1.1). Catalysed by farnesyl diphosphate synthase: MRET_2506; geranylgeranyl diphosphate synthase, type III: MRET_2425.
(2) Geranyl diphosphate + Isopentenyl diphosphate <=> trans,trans-Farnesyl diphosphate. Geranyl diphosphate + Isopentenyl diphosphate <=> Diphosphate + trans,trans-Farnesyl diphosphate (R02003, EC 2.5.1.10). Catalysed by farnesyl diphosphate synthase: MRET_2506; geranylgeranyl diphosphate synthase, type III: MRET_2425.
(3) trans,trans-Farnesyl diphosphate + Isopentenyl diphosphate <=> Geranylgeranyl diphosphate. trans,trans-Farnesyl diphosphate + Isopentenyl diphosphate <=> Diphosphate + Geranylgeranyl diphosphate (R02061, EC 2.5.1.29). Catalysed by geranylgeranyl diphosphate synthase, type III: MRET_2425.

[Photorespiration (module M00532, partly present)]
(1) D-Ribulose 1,5-bisphosphate <=> 2-Phosphoglycolate + 3-Phospho-D-glycerate. Reaction R03140. No gene is listed for this step.
(2) 2-Phosphoglycolate <=> Glycolate. Reaction R01334. No gene is listed for this step.
(3) Glycolate + Oxygen <=> Glyoxylate + Hydrogen peroxide. Reaction R00475. No gene is listed for this step.
(4) Hydrogen peroxide <=> Oxygen. Reaction R00009. No gene is listed for this step.
(5) From the product of step 3: Glyoxylate + L-Glutamate <=> 2-Oxoglutarate + Glycine. Glycine + 2-Oxoglutarate <=> Glyoxylate + L-Glutamate (R00372, EC 2.6.1.44). Catalysed by alanine-glyoxylate transaminase / serine-glyoxylate transaminase / serine-pyruvate transaminase: MRET_2093.
- Alternative to step 5: Glyoxylate => Glycine. L-Alanine + Glyoxylate <=> Pyruvate + Glycine (R00369, EC 2.6.1.44). Catalysed by alanine-glyoxylate transaminase / serine-glyoxylate transaminase / serine-pyruvate transaminase: MRET_2093.
(6) Glycine <=> L-Serine. 5,10-Methylenetetrahydrofolate + Glycine + H2O <=> Tetrahydrofolate + L-Serine (R00945, EC 2.1.2.1). Catalysed by glycine hydroxymethyltransferase: MRET_0897.
(7) L-Serine + Glyoxylate <=> Hydroxypyruvate + Glycine (R00588, EC 2.6.1.45). Catalysed by alanine-glyoxylate transaminase / serine-glyoxylate transaminase / serine-pyruvate transaminase: MRET_2093.
(8) Hydroxypyruvate <=> D-Glycerate. D-Glycerate + NAD+ <=> Hydroxypyruvate + NADH + H+ (R01388, EC 1.1.1.26, 1.1.1.81). Catalysed by glyoxylate reductase: MRET_4059; glyoxylate/hydroxypyruvate reductase: MRET_0894. Alternatively: D-Glycerate + NADP+ <=> Hydroxypyruvate + NADPH + H+ (R01392, EC 1.1.1.79, 1.1.1.81). Catalysed by glyoxylate/hydroxypyruvate reductase: MRET_0894.
(9) D-Glycerate <=> 3-Phospho-D-glycerate. ATP + D-Glycerate <=> ADP + 3-Phospho-D-glycerate (R01514, EC 2.7.1.31). Catalysed by D-glycerate 3-kinase: MRET_2029.
(10) From the product of step 7: Glycine <=> Ammonia. Glycine + Tetrahydrofolate + NAD+ <=> 5,10-Methylenetetrahydrofolate + Ammonia + CO2 + NADH + H+ (R01221, EC 1.4.1.27). Catalysed by glycine cleavage system P protein (glycine dehydrogenase): MRET_2853; dihydrolipoyl dehydrogenase: MRET_3173; glycine cleavage system T protein (aminomethyltransferase): MRET_2589; glycine cleavage system H protein: MRET_4357.

[Glyoxylate cycle (module M00012, partly present)]
(1) Acetyl-CoA + Oxaloacetate <=> Citrate. Citrate + CoA <=> Acetyl-CoA + H2O + Oxaloacetate (R00351, EC 2.3.3.5). Catalysed by 2-methylcitrate synthase: MRET_0983.
(2) Citrate <=> cis-Aconitate. Citrate <=> cis-Aconitate + H2O (R01325, EC 4.2.1.3). Catalysed by aconitate hydratase: MRET_4117.
(3) cis-Aconitate <=> Isocitrate. Isocitrate <=> cis-Aconitate + H2O (R01900, EC 4.2.1.3). Catalysed by aconitate hydratase: MRET_4117.
(4) Isocitrate <=> Glyoxylate. Isocitrate <=> Succinate + Glyoxylate (R00479, EC 4.1.3.1). Catalysed by isocitrate/methylisocitrate lyase: MRET_1462, MRET_2511.
(5) Acetyl-CoA + Glyoxylate <=> (S)-Malate. (S)-Malate + CoA <=> Acetyl-CoA + H2O + Glyoxylate (R00472, EC 2.3.3.9). Catalysed by malate synthase: MRET_4019.
(6) (S)-Malate <=> Oxaloacetate. (S)-Malate + NAD+ <=> Oxaloacetate + NADH + H+ (R00342, EC 1.1.1.37). Catalysed by malate dehydrogenase: MRET_0611, MRET_1808.

[C5 isoprenoid biosynthesis, mevalonate pathway (module M00095, partly present)]
(1) Acetyl-CoA <=> Acetoacetyl-CoA. 2 Acetyl-CoA <=> CoA + Acetoacetyl-CoA (R00238, EC 2.3.1.16, 2.3.1.9). Catalysed by acetyl-CoA C-acetyltransferase: MRET_4322; acetyl-CoA acyltransferase 2: MRET_4021; acetyl-CoA acyltransferase 1: MRET_0926.
(2) Acetoacetyl-CoA + Acetyl-CoA <=> (S)-3-Hydroxy-3-methylglutaryl-CoA. (S)-3-Hydroxy-3-methylglutaryl-CoA + CoA <=> Acetyl-CoA + H2O + Acetoacetyl-CoA (R01978, EC 2.3.3.10). Catalysed by hydroxymethylglutaryl-CoA synthase: MRET_3434.
(3) (S)-3-Hydroxy-3-methylglutaryl-CoA <=> (R)-Mevalonate. (R)-Mevalonate + CoA + 2 NADP+ <=> (S)-3-Hydroxy-3-methylglutaryl-CoA + 2 NADPH + 2 H+ (R02082, EC 1.1.1.34). Catalysed by hydroxymethylglutaryl-CoA reductase (NADPH): MRET_0384.
(4) (R)-Mevalonate <=> (R)-5-Phosphomevalonate. Reaction R02245. No gene is listed for this step.
(5) (R)-5-Phosphomevalonate <=> (R)-5-Diphosphomevalonate. ATP + (R)-5-Phosphomevalonate <=> ADP + (R)-5-Diphosphomevalonate (R03245, EC 2.7.4.2). Catalysed by phosphomevalonate kinase: MRET_3381.
(6) (R)-5-Diphosphomevalonate <=> Isopentenyl diphosphate. ATP + (R)-5-Diphosphomevalonate <=> ADP + Orthophosphate + Isopentenyl diphosphate + CO2 (R01121, EC 4.1.1.33). Catalysed by diphosphomevalonate decarboxylase: MRET_0746.
(7) Isopentenyl diphosphate <=> Dimethylallyl diphosphate (R01123, EC 5.3.3.2). Catalysed by isopentenyl-diphosphate Delta-isomerase: MRET_2658.

[Riboflavin biosynthesis, plants and bacteria, GTP => riboflavin/FMN/FAD (module M00125, partly present)]
(1) GTP <=> 2,5-Diamino-6-(5-phospho-D-ribosylamino)pyrimidin-4(3H)-one. GTP + 4 H2O <=> Formate + 2,5-Diamino-6-(5-phospho-D-ribosylamino)pyrimidin-4(3H)-one + 2 Orthophosphate (R00425, EC 3.5.4.25). Catalysed by GTP cyclohydrolase II: MRET_1903.
(2) 2,5-Diamino-6-(5-phospho-D-ribosylamino)pyrimidin-4(3H)-one <=> 5-Amino-6-(5'-phosphoribosylamino)uracil. Reaction R03459. No gene is listed for this step.
(3) 5-Amino-6-(5'-phosphoribosylamino)uracil <=> 5-Amino-6-(5'-phospho-D-ribitylamino)uracil. Reaction R03458. No gene is listed for this step.
(4) 5-Amino-6-(5'-phospho-D-ribitylamino)uracil <=> 5-Amino-6-(1-D-ribitylamino)uracil. Reaction R07280. No gene is listed for this step.
(5) New starting compound: D-Ribulose 5-phosphate <=> L-3,4-Dihydroxybutan-2-one 4-phosphate. D-Ribulose 5-phosphate <=> L-3,4-Dihydroxybutan-2-one 4-phosphate + Formate (R07281, EC 4.1.99.12). Catalysed by 3,4-dihydroxy 2-butanone 4-phosphate synthase: MRET_4318.
(6) 5-Amino-6-(1-D-ribitylamino)uracil + L-3,4-Dihydroxybutan-2-one 4-phosphate <=> 6,7-Dimethyl-8-(D-ribityl)lumazine. 5-Amino-6-(1-D-ribitylamino)uracil + L-3,4-Dihydroxybutan-2-one 4-phosphate <=> 6,7-Dimethyl-8-(D-ribityl)lumazine + 2 H2O + Orthophosphate (R04457, EC 2.5.1.78). Catalysed by 6,7-dimethyl-8-ribityllumazine synthase: MRET_1319.
(7) 6,7-Dimethyl-8-(D-ribityl)lumazine <=> Riboflavin. 2 6,7-Dimethyl-8-(D-ribityl)lumazine <=> Riboflavin + 5-Amino-6-(1-D-ribitylamino)uracil (R00066, EC 2.5.1.9). Catalysed by riboflavin synthase: MRET_1038.
(8) Riboflavin <=> FMN. ATP + Riboflavin <=> ADP + FMN (R00549, EC 2.7.1.26). Catalysed by riboflavin kinase: MRET_3704.
(9) FMN <=> FAD. Reaction R00161. No gene is listed for this step.

[Pantothenate biosynthesis, valine/L-aspartate => pantothenate (module M00119, partly present)]
(1) L-Valine <=> 3-Methyl-2-oxobutanoic acid. Reaction R01214 (MRET_1885), as in step 5 of module M00019.
(2) 3-Methyl-2-oxobutanoic acid <=> 2-Dehydropantoate. 5,10-Methylenetetrahydrofolate + 3-Methyl-2-oxobutanoic acid + H2O <=> Tetrahydrofolate + 2-Dehydropantoate (R01226, EC 2.1.2.11). Catalysed by 3-methyl-2-oxobutanoate hydroxymethyltransferase: MRET_2492.
(3) 2-Dehydropantoate <=> (R)-Pantoate. (R)-Pantoate + NADP+ <=> 2-Dehydropantoate + NADPH + H+ (R02472, EC 1.1.1.169). Catalysed by 2-dehydropantoate 2-reductase: MRET_0111.
(4) New starting compound: L-Aspartate <=> beta-Alanine. L-Aspartate <=> beta-Alanine + CO2 (R00489, EC 4.1.1.15). Catalysed by glutamate decarboxylase: MRET_2727.
(5) (R)-Pantoate + beta-Alanine <=> Pantothenate. ATP + (R)-Pantoate + beta-Alanine <=> AMP + Diphosphate + Pantothenate (R02473, EC 6.3.2.1). Catalysed by pantoate--beta-alanine ligase: MRET_3154.
